Nostoc-punctiforme (paromita98/RECONSTRUCTION-OF-GENOME-SCALE-METABOLIC-MODEL): itaconate degradation
Organism: Nostoc punctiforme
4 reactions.

1. Succinate:CoA ligase (GDP-forming), EC 6.2.1.4
   CoA + GTP + Succinate => Phosphate + GDP + Succinyl-CoA  (cytosol)
   KEGG R00432; MetaNetX MNXR104637

2. Succinate:CoA ligase (IDP-forming), EC 6.2.1.4
   CoA + Succinate + ITP => Phosphate + Succinyl-CoA + IDP  (cytosol)
   KEGG R00727; MetaNetX MNXR106654

3. Itaconate:CoA ligase (IDP-forming), EC 6.2.1.4
   H+ + CoA + ITP + Itaconate <=> Phosphate + IDP + Itaconyl-CoA  (cytosol)
   KEGG R02406; MetaNetX MNXR107487

4. Itaconate:CoA ligase (GDP-forming), EC 6.2.1.4
   H+ + CoA + GTP + Itaconate <=> Phosphate + GDP + Itaconyl-CoA  (cytosol)
   KEGG R02405; MetaNetX MNXR100883